Glutathione metabolism in Enterococcus faecium 7330446 2
Subsystem of AGORA2 Enterococcus faecium 7330446 2, a genome-scale metabolic model of Enterococcus faecium 7330446 2, version 2.01. It holds 5 reactions and 6 genes.

1. Alanyl Aminopeptidase (Cys-Gly), EC 3.4.11.1, 3.4.11.2, 3.4.11.23, 3.4.13.-, 3.4.13.18
   L-cysteinylglycine + H2O -> L-cysteine + Glycine  (cytosol)
   Genes: SE7_RS14050 or SE7_RS13815 or SE7_RS15800

2. Gamma-Glutamylcysteine Synthetase, EC 6.3.2.2
   ATP + L-cysteine + L-glutamate -> ADP + gamma-L-Glutamyl-L-cysteine + H+ + phosphate  (cytosol)
   Genes: SE7_RS12450

3. Glutathione Synthetase, EC 6.3.2.3
   ATP + gamma-L-Glutamyl-L-cysteine + Glycine -> ADP + Reduced glutathione + H+ + phosphate  (cytosol)
   Genes: SE7_RS12450

4. Glutathione Peroxidase, EC 1.11.1.9
   2 Reduced glutathione + Hydrogen peroxide -> Oxidized glutathione + 2 H2O  (cytosol)
   Genes: SE7_RS10210

5. glutathione disulfide reductase, EC 1.8.1.7
   2 Reduced glutathione + NADP+ <-> Oxidized glutathione + H+ + NADPH  (cytosol)
   Genes: SE7_RS03745

Genes: SE7_RS14050, SE7_RS13815, SE7_RS15800, SE7_RS12450, SE7_RS10210, SE7_RS03745